A KEGG organism pathway
Organism: Pantoea vagans FDAARGOS_160 (Prokaryotes > Bacteria > Enterobacteria > Pantoea)
Projected from a reference pathway through KEGG orthologs, so not all of it need apply to this organism.

Reactions
* L-Arginine <=> D-Arginine (R00567, EC 5.1.1.10). Catalysed by amino-acid racemase: AL522_01125.
* L-Alanine <=> D-Alanine (R00401, EC 5.1.1.1). Catalysed by alanine racemase: alr (AL522_15040).
* D-Alanine => D-Alanyl-D-alanine. ATP + 2 D-Alanine <=> ADP + Orthophosphate + D-Alanyl-D-alanine (R01150, EC 6.3.2.4). Catalysed by D-alanine-D-alanine ligase: ddl (AL522_07585), AL522_20730.
* L-Glutamine <=> D-Glutamine (R00579, EC 5.1.1.10). Catalysed by amino-acid racemase: AL522_01125.
* D-Glutamine => D-Glutamate. D-Glutamine + H2O <=> D-Glutamate + Ammonia (R01579, EC 3.5.1.2). Catalysed by glutaminase: AL522_02470.
* D-Glutamate => UDP-N-acetylmuramoyl-L-alanyl-D-glutamate. ATP + UDP-N-acetylmuramoyl-L-alanine + D-Glutamate <=> ADP + Orthophosphate + UDP-N-acetylmuramoyl-L-alanyl-D-glutamate (R02783, EC 6.3.2.9). Catalysed by UDP-N-acetylmuramoylalanine--D-glutamate ligase: AL522_07565.
* D-Glutamate => N-Acetyl-D-glutamate. D-Glutamate + Acetyl-CoA <=> N-Acetyl-D-glutamate + CoA (R13096, EC 2.3.1.-). Catalysed by D-glutamate N-acetyltransferase: AL522_12535.
* N-Acetyl-D-glutamate <=> N-Acetyl-L-glutamate (R13097, EC 5.1.1.25). Catalysed by L-Ala-D/L-Glu epimerase / N-acetyl-D-glutamate racemase: AL522_14465, AL522_12540, AL522_00685.
* L-Glutamate <=> D-Glutamate (R00260, EC 5.1.1.3). Catalysed by glutamate racemase: AL522_03765.
* L-Serine <=> D-Serine (R00589, EC 5.1.1.10). Catalysed by amino-acid racemase: AL522_01125.
* L-Ornithine <=> D-Ornithine (R00672, EC 5.1.1.10). Catalysed by amino-acid racemase: AL522_01125.
* D-Phenylalanine => Phenylpyruvate. D-Phenylalanine + H2O + Quinone <=> Phenylpyruvate + Ammonia + Hydroquinone (R01374, EC 1.4.5.1). Catalysed by D-amino-acid dehydrogenase: AL522_15045.
* L-Cysteine <=> D-Cysteine (R00903, EC 5.1.1.10). Catalysed by amino-acid racemase: AL522_01125.
* D-Cysteine => Pyruvate. D-Cysteine + H2O <=> Hydrogen sulfide + Ammonia + Pyruvate (R01874, EC 4.4.1.15). Catalysed by D-cysteine desulfhydrase: AL522_15720.
* LL-2,6-Diaminoheptanedioate <=> meso-2,6-Diaminoheptanedioate (R02735, EC 5.1.1.7). Catalysed by diaminopimelate epimerase: AL522_05155.
* meso-2,6-Diaminoheptanedioate => L-Lysine. meso-2,6-Diaminoheptanedioate <=> L-Lysine + CO2 (R00451, EC 4.1.1.20). Catalysed by diaminopimelate decarboxylase: AL522_19705.
* L-Lysine <=> D-Lysine (R00460, EC 5.1.1.10). Catalysed by amino-acid racemase: AL522_01125.

Name of this pathway: D-Amino acid metabolism - Pantoea vagans FDAARGOS_160
KEGG pathway pagg00470
Class: Metabolism > Metabolism of other amino acids
